Model Exported from COBRA Toolbox (emilpaulitz/PCM): Thiamine metabolism
Organism: an organism or community that the file does not name
21 reactions and 5 genes.

reaction | equation | compartment | EC | gene rule | PMID
FPAL_h: 2-Formamido-5-phospo-ribosyl acetamide cyclo-ligase | Adenosine 5-triphosphate + 5-phosphoribosyl-N-formyl glycineamidine + 2.3798 prot_G00883 => Adenosine 5-diphosphate + Orthophosphate + H+, proton + 5-Aminoimidazole ribonucleotide | chloroplast | 6.3.3.1 | ATShahdara_3G50740 | -
R00615_REV: thiamin diphosphate phosphohydrolase (reversible) | Orthophosphate + H+, proton + Thiamin monophosphate + 0.447731 prot_standard => H2O, water + ThPP, Thiamine pyrophosphate | chloroplast | 3.6.1.15 | - | -
R00615: thiamin diphosphate phosphohydrolase | H2O, water + ThPP, Thiamine pyrophosphate + 0.447731 prot_standard => Orthophosphate + H+, proton + Thiamin monophosphate | chloroplast | 3.6.1.15 | - | -
R03223: 2-methyl-4-amino-5-hydroxymethylpyrimidine-diphosphate:4-methyl-5-(2-phosphoethyl)-thiazole 2-methyl-4-aminopyridine-5-methenyltransferase | H+, proton + 4-Methyl-5-(2-phosphooxyethyl)thiazole + 4-Amino-5-hydroxymethyl-2-methylpyrimidine diphosphate + 3.98039 prot_Q5M731 => Diphosphate, Pyrophosphate + Thiamin monophosphate | chloroplast | 2.5.1.3 | At1g22940 | -
R10712_REV: 2-methyl-4-amino-5-hydroxymethylpyrimidine-diphosphate:2-(2-carboxy-4-methylthiazol-5-yl)ethyl phosphate 2-methyl-4-aminopyrimidine-5-methenyltransferase (reversible) | Diphosphate, Pyrophosphate + H+, proton + Thiamin monophosphate + CO2, carbon dioxide + 3.98039 prot_Q5M731 => 4-Amino-5-hydroxymethyl-2-methylpyrimidine diphosphate + 2-(2-Carboxy-4-methylthiazol-5-yl)ethyl phosphate | chloroplast | 2.5.1.3 | At1g22940 | -
R10712: 2-methyl-4-amino-5-hydroxymethylpyrimidine-diphosphate:2-(2-carboxy-4-methylthiazol-5-yl)ethyl phosphate 2-methyl-4-aminopyrimidine-5-methenyltransferase | 4-Amino-5-hydroxymethyl-2-methylpyrimidine diphosphate + 2-(2-Carboxy-4-methylthiazol-5-yl)ethyl phosphate + 3.98039 prot_Q5M731 => Diphosphate, Pyrophosphate + H+, proton + Thiamin monophosphate + CO2, carbon dioxide | chloroplast | 2.5.1.3 | At1g22940 | -
R03471: ATP:4-amino-5-hydroxymethyl-2-methylpyrimidine 5-phosphotransferase | Adenosine 5-triphosphate + H+, proton + 4-Amino-5-hydroxymethyl-2-methylpyrimidine + 344.525 prot_Q5M731 => Adenosine 5-diphosphate + 4-Amino-2-methyl-5-(phosphooxymethyl)pyrimidine | chloroplast | 2.7.1.49 | At1g22940 | -
R03472_REV: 5-amino-1-(5-phospho-D-ribosyl)imidazole formate-lyase (decarboxylating, 4-amino-2-methyl-5-phosphomethylpyrimidine-forming) (reversible) | Formate + L-Methionine + H+, proton + CO + 4-Amino-2-methyl-5-(phosphooxymethyl)pyrimidine + 5'-Deoxyadenosine + 0.991049 prot_O82392 => 5-Aminoimidazole ribonucleotide + S-Adenosylmethionine | chloroplast | 4.1.99.17 | At2g29630 | -
R03472: 5-amino-1-(5-phospho-D-ribosyl)imidazole formate-lyase (decarboxylating, 4-amino-2-methyl-5-phosphomethylpyrimidine-forming) | 5-Aminoimidazole ribonucleotide + S-Adenosylmethionine + 1.45132 prot_O82392 => Formate + L-Methionine + H+, proton + CO + 4-Amino-2-methyl-5-(phosphooxymethyl)pyrimidine + 5'-Deoxyadenosine | chloroplast | 4.1.99.17 | At2g29630 | -
R10685: NAD+:glycine ADP-D-ribosyltransferase (dehydroalanine-producing) | Glycine + H+, proton + [Protein]-L-cysteine + NAD+ + 1.22095 prot_Q38814 => 3 H2O, water + Nicotinamide + ADP-5-ethyl-4-methylthiazole-2-carboxylate + [Protein]-dehydroalanine | chloroplast | 2.4.2.60 | At5g54770 | -
R02133: thiamin hydrolase | H2O, water + Thiamine + 0.447731 prot_standard => H+, proton + 4-Amino-5-hydroxymethyl-2-methylpyrimidine + 5-(2-Hydroxyethyl)-4-methylthiazole | chloroplast | 3.5.99.2 | - | -
R10711_REV: (reversible) | Adenosine 5-monophosphate + 2 H+, proton + 2-(2-Carboxy-4-methylthiazol-5-yl)ethyl phosphate + 0.730471 prot_Q38814 => H2O, water + ADP-5-ethyl-4-methylthiazole-2-carboxylate | chloroplast | - | At5g54770 | -
R02135: thiamin monophosphate phosphohydrolase | H2O, water + Thiamin monophosphate + 0.447731 prot_standard => Orthophosphate + Thiamine | chloroplast | 3.1.3.1, 3.1.3.100, 3.1.3.2 | - | -
R00619: ATP:thiamine diphosphotransferase | Adenosine 5-triphosphate + Thiamine + 0.447731 prot_standard => Adenosine 5-monophosphate + ThPP, Thiamine pyrophosphate + H+, proton | chloroplast | 2.7.6.2 | - | -
protCysRec_h: unknown reaction; added to make thiamine phostphate biosynthesis possible | H+, proton + [Protein]-dehydroalanine + Hydrosulfide + 0.447731 prot_standard => [Protein]-L-cysteine | chloroplast | - | - | -
R10711 | H2O, water + ADP-5-ethyl-4-methylthiazole-2-carboxylate + 1.21148 prot_Q38814 => Adenosine 5-monophosphate + 2 H+, proton + 2-(2-Carboxy-4-methylthiazol-5-yl)ethyl phosphate | chloroplast | - | At5g54770 | -
R04448: ATP:4-methyl-5-(2-hydroxyethyl)thiazole 2-phosphotransferase | Adenosine 5-triphosphate + 5-(2-Hydroxyethyl)-4-methylthiazole + 0.447731 prot_standard => Adenosine 5-diphosphate + H+, proton + 4-Methyl-5-(2-phosphooxyethyl)thiazole | chloroplast | 2.7.1.50 | - | -
R04509: ATP:4-amino-2-methyl-5-phosphomethylpyrimidine phosphotransferase | Adenosine 5-triphosphate + 4-Amino-2-methyl-5-(phosphooxymethyl)pyrimidine + 0.447731 prot_standard => Adenosine 5-diphosphate + 2 H+, proton + 4-Amino-5-hydroxymethyl-2-methylpyrimidine diphosphate | chloroplast | 2.7.4.7 | - | -
R00617: ATP:thiamin-phosphate phosphotransferase | Adenosine 5-triphosphate + Thiamin monophosphate + 0.447731 prot_standard => Adenosine 5-diphosphate + ThPP, Thiamine pyrophosphate | chloroplast | 2.7.4.16 | - | -
R07460: L-cysteine:[enzyme]-cysteine sulfurtransferase | Cysteine + [Enzyme]-cysteine + 0.779852 prot_G00378 => L-Alanine + [Enzyme]-S-sulfanylcysteine | chloroplast | 2.8.1.7 | ATShahdara_1G17230 | -
R07460_REV: L-cysteine:[enzyme]-cysteine sulfurtransferase (reversible) | L-Alanine + [Enzyme]-S-sulfanylcysteine + 0.779852 prot_G00378 => Cysteine + [Enzyme]-cysteine | chloroplast | 2.8.1.7 | ATShahdara_1G17230 | -

Genes: ATShahdara_3G50740, At1g22940, At2g29630, ATShahdara_1G17230, At5g54770